Parabacteroides distasonis ATCC 8503 (maitevs/proyecto_redes): Porphyrin and chlorophyll metabolism
Organism: Parabacteroides distasonis ATCC 8503
8 reactions and 10 genes.
The model file names no subsystems; reactions are grouped by the subsystem or pathway that their identifiers have in BiGG, VMH, KEGG or MetaCyc, so a group may be only a fragment of its pathway.

1. Cob(I)yrinic acid a,c-diamide adenosyltransferase (CYRDAAT), EC 2.5.1.17
   ATP-energy + Cob(I)yrinate a,c diamide + H+ → Adenosyl cobyrinate diamide + Triphosphate(5-)  (cytosol)
   Genes: 435591_13_1219_31_peg or 435591_13_3287_31_peg

2. Precorrin-3B C17-methyltransferase (PC17M), EC 2.1.1.131
   S-Adenosyl-L-methionine + Precorrin 3B → S-Adenosyl-L-homocysteine + 3 H+ + Precorrin 4  (cytosol)
   Genes: 435591_13_1054_9_peg or 435591_13_1056_9_24_peg

3. Precorrin-4 C11-methyltransferase (PC11M), EC 2.1.1.133
   S-Adenosyl-L-methionine + Precorrin 4 → S-Adenosyl-L-homocysteine + H+ + Precorrin 5  (cytosol)
   Genes: 435591_13_1054_9_peg

4. Precorrin-2 C20-methyltransferase (PC20M), EC 2.1.1.130
   S-Adenosyl-L-methionine + Dihydrosirohydrochlorin → S-Adenosyl-L-homocysteine + Precorrin 3 A  (cytosol)
   Genes: 435591_13_1001_peg

5. Precorrin-6A reductase (PC6AR), EC 1.3.1.54
   H+ + NADPH + Precorrin 6A → NADP+ + Precorrin 6B  (cytosol)
   Genes: 435591_13_1053_15_13_peg

6. Precorrin-6Y C5,15-methyltransferase (decarboxylating) (PC6YM), EC 2.1.1.132
   2 S-Adenosyl-L-methionine + Precorrin 6B → 2 S-Adenosyl-L-homocysteine + CO2 + 2 H+ + Precorrin 8  (cytosol)
   Genes: 435591_13_1055_21_17_peg

7. Hydrogenobyrinate  <=> Hydrogenobyrinate a,c diamide (R05224)
   2 ATP-energy + 2 L-glutamine + H2O + Hydrogenobyrinate → 2 ADP + 2 L-glutamate + H+ + Hydrogenobyrinate a,c diamide + Diphosphate  (cytosol)
   Genes: 435591_13_794_27_peg

8. Ferroxidase (FERO), EC 1.16.3.1
   4 Fe2+ + 4 H+ + O2 → 4 Fe3+ + 2 H2O  (cytosol)
   Genes: 435591_18_peg_618 or 435591_18_peg_621